Path2Models BMID000000142519: Aminobenzoate degradation
Organism: Prevotella intermedia (strain 17)
1 reaction and 1 gene.
The model assigns no subsystems; reactions are grouped by the KEGG pathway of their KEGG reaction, so a group may be only a fragment of its pathway. Arrows are two-way because the pipeline did not curate directions.

1. 4-Nitrophenyl phosphate phosphohydrolase, EC 3.1.3.1, 3.1.3.2, 3.1.3.41
   H2O + 4-nitrophenyl phosphate <=> H(+) + 4-nitrophenolate + phosphate  (intracellular)
   Genes: PIN17_A0180
   KEGG R03024